One subsystem of AGORA 1.03 Clostridium indolis DSM 755, a genome-scale metabolic model of Clostridium indolis DSM 755: 3 reactions and 4 genes.

- Dimethylallyl diphosphate + Isopentenyl diphosphate -> Geranyl diphosphate + Diphosphate in the cytosol. Dimethylallyltranstransferase (EC 2.5.1.1), encoded by unknown genes and g.209340.CDS.1399 and g.209340.CDS.2943.
- Geranyl diphosphate + Isopentenyl diphosphate -> Farnesyl diphosphate + Diphosphate in the cytosol. Geranyltranstransferase (EC 2.5.1.10), encoded by g.209340.CDS.2943 and g.209340.CDS.1399 and unknown genes.
- Farnesyl diphosphate + Isopentenyl diphosphate -> 2-trans,6-trans,10-trans-geranylgeranyl diphosphate(3-) + Diphosphate in the cytosol. Farnesyltranstransferase (EC 2.5.1.29), encoded by g.209340.CDS.1399 or (g.209340.CDS.1507 or g.209340.CDS.4308).

Genes: g.209340.CDS.1399, g.209340.CDS.2943, g.209340.CDS.1507, g.209340.CDS.4308

Subsystem: Cholesterol metabolism